One subsystem of 584657.9 (emmamglass/ProbioticsAndWomensHealth), a genome-scale metabolic model of Intrasporangium chromatireducens Q5-1: 8 reactions and 34 genes.
The model file names no subsystems; reactions are grouped by the subsystem or pathway that their identifiers have in BiGG, VMH, KEGG or MetaCyc, so a group may be only a fragment of its pathway.
Identifiers like myv:G155_24180 are KEGG genes, often of other species, which seem to stand in for this genome's matching genes.

- 3-Hydroxypropanoyl-CoA <-> H2O + Acrylyl-CoA in the cytosol. 3-Hydroxypropionyl-CoA hydro-lyase (EC 4.2.1.116, 4.2.1.17), encoded by myv:G155_24180 or toy:FO059_16070 or ica:Intca_0259 or fal:FRAAL4766 or nca:Noca_0802 or roa:Pd630_LPD06098 or arw:MB46_11900 or dex:HWD60_13890.
- Acrylyl-CoA + FADH2 -> FAD + Propionyl-CoA in the cytosol. Propanoyl-Coa:(Acceptor) 2,3-Oxidoreductase (EC 1.3.99.3), encoded by bsol:FSW04_07030 or nre:BES08_27020 or roa:Pd630_LPD06915 or rha:RHA1_ro02940 or fre:Franean1_4497 or rrz:CS378_10785 or amim:MIM_c20180 or ica:Intca_0258 or rpa:RPA1709 or ica:Intca_3209 or dit:C3V38_08715 or rop:ROP_46100 or care:LT85_3949.
- 3-Aminopropanal + H2O + NAD <-> beta-Alanine + NADH + 2 H+ in the cytosol. 3-aminopropanal:NAD+ oxidoreductase (EC 1.2.1.-, 1.2.1.19, 1.2.1.3), encoded by nml:Namu_1348 or rop:ROP_pROB02-01220 or ica:Intca_1221 or mauu:NCTC10437_04807 or ica:Intca_2146 or gob:Gobs_1939 or msa:Mycsm_04699.
- 2-Oxoglutarate + beta-Alanine <-> L-Glutamate + 3-Oxopropanoate in the cytosol. 3-Aminopropanoate:2-oxoglutarate aminotransferase (EC 2.6.1.19, 2.6.1.55), encoded by stri:C7M71_026245 or ica:Intca_1760 or lmoi:VV02_11270.
- NAD + CoA + 3-Oxopropanoate <-> NADH + CO2 + Acetyl-CoA in the cytosol. 3-Oxopropanoate:NAD+ oxidoreductase (decarboxylating, (EC 1.2.1.18, 1.2.1.27), encoded by ica:Intca_1759.
- NADP + CoA + 3-Oxopropanoate <-> NADPH + CO2 + Acetyl-CoA in the cytosol. 3-Oxopropanoate:NADP+ oxidoreductase (decarboxylating, (EC 1.2.1.18), encoded by ica:Intca_1759.
- ATP + beta-Alanine + Pantoate -> PPi + AMP + 2 H+ + PAN in the cytosol. Pantoate:Beta-Alanine Ligase (Amp-Forming) (EC 6.3.2.1), encoded by rain:Rai3103_11120.
- L-Aspartate + H+ -> beta-Alanine + CO2 in the cytosol. L-Aspartate 1-Carboxy-Lyase (Beta-Alanine-Forming) (EC 4.1.1.11, 4.1.1.15), encoded by rain:Rai3103_11130.

Subsystem: beta-Alanine metabolism